One subsystem of blankName (saracardoso/Metabolic_Models), a genome-scale metabolic model of Homo sapiens: 53 reactions and 68 genes.

reaction | equation | compartment | EC | gene rule | PMID
MAR05407 | CO2 + H2O => carbonate | extracellular | 4.2.1.1 | CA12 or CA2 or CA9 or CA14 or CA6 or CA1 or NAE1 or CA3 or CA4 or CA7 or CA5B or CA5A or CA8 or CA13 | 10938543, 11493685, 12713833, 12747791, 14640555, 17259996, 17504134, 17826101, 7011879, 7672338 Closed in the default model.
MAR05409 | carbonate => H+ + HCO3- | extracellular | - | - | - Closed in the default model.
MAR03955 | CO2 + H2O => H+ + HCO3- | cytosol | 4.2.1.1 | CA12 or CA2 or CA9 or CA14 or CA6 or CA1 or NAE1 or CA3 or CA4 or CA7 or CA5B or CA5A or CA8 or CA13 | - Closed in the default model.
MAR08749 | H+ + HCO3- => carbonate | cytosol | - | - | - Closed in the default model.
MAR03984 | 2 H2O2 => 2 H2O + O2 | peroxisome | 1.11.1.6 | CAT or ABTB2 | 12054464, 1657986
MAR04201 | H2O2 + methanol => formaldehyde + 2 H2O | cytosol | 1.11.1.6, 1.11.1.7 | PRDX6 or EPX or CAT or PXDN or PXDNL or LPO | 12054464 Closed in the default model.
MAR04202 | methanol + NAD+ => formaldehyde + H+ + NADH | cytosol | 1.1.1.244 | ADHFE1 or ADH6 or PTGR3 or ADH1A or ADH7 or ADH1B or ADH5 or ADH4 or ADH1C | - Closed in the default model.
MAR05127 | NH4+ <=> H+ + NH3 | cytosol | - | - | -
MAR05128 | NH4+ => H+ + NH3 | extracellular | - | - | - Closed in the default model.
MAR05363 | H2O + triphosphate => H+ + Pi + PPi | cytosol | 3.6.1.25 | - | 11278456
MAR05406 | CO2 + H2O => carbonate | cytosol | 4.2.1.1 | CA12 or CA2 or CA9 or CA14 or CA6 or CA1 or NAE1 or CA3 or CA4 or CA7 or CA5B or CA5A or CA8 or CA13 | 10938543, 11493685, 12713833, 12747791, 14640555, 17259996, 17504134, 17826101, 7011879, 7672338 Closed in the default model.
MAR07794 | H2O + PPi => H+ + 2 Pi | nucleus | - | LHPP or PPA2 or PRUNE1 or PPA1 | -
MAR08617 | H2O + triphosphate => H+ + Pi + PPi | mitochondria | - | - | -
MAR08750 | H+ + HCO3- <=> carbonate | mitochondria | - | - | -
MAR08751 | CO2 + H2O <=> carbonate | mitochondria | 4.2.1.1 | CA5B or CA5A | -
MAR08752 | H2O2 + methanol => formaldehyde + 2 H2O | lysosome | 1.11.1.7, 1.11.1.8, 1.11.2.2 | MPO or TPO or PRDX6 or EPX or LPO | - Closed in the default model.
Thioredoxin (Ubiquinone 10) Reductase (NADPH) | H+ + NADPH + ubiquinone => NADP+ + ubiquinol | cytosol | 1.8.1.9 | TXNRD1 | 12435734, 8577704, 8999974
Thioredoxin (Ubiquinone 10) Reductase (NADH) | H+ + NADH + ubiquinone => NAD+ + ubiquinol | cytosol | 1.8.1.9 | TXNRD1 | 12435734, 8577704, 8999974
Steroyl Coenzyme A, Hydrogen-Donor:Oxygen Oxidoreductase Polyunsaturated Fatty Acid Biosynthesis | 2 ferrocytochrome B5 + 2 H+ + O2 + palmitoyl-CoA => 2 ferricytochrome B5 + 2 H2O + palmitoleoyl-CoA | cytosol | 1.14.19.1 | SCD or SCD5 | 15907797, 17530838, 18286258 Closed in the default model.
Steroyl Coenzyme A, Hydrogen-Donor:Oxygen Oxidoreductase Polyunsaturated Fatty Acid Biosynthesis | 2 ferrocytochrome B5 + 2 H+ + O2 + stearoyl-CoA => 2 ferricytochrome B5 + 2 H2O + oleoyl-CoA | cytosol | 1.14.19.1 | SCD or SCD5 | 15907797, 17530838, 18286258 Closed in the default model.
2-Amino-4-Hydroxy-6- (Erythro-1, 2, 3-Trihydroxypropyl) Dihydropteridine Triphosphate Phosphohydrolase (Alkaline Optimum) | 3 H2O + 6-[(1S,2R)-1,2-dihydroxy-3-triphosphooxypropyl]-7,8-dihydropterin => dihydroneopterin + 2 H+ + 3 Pi | extracellular | 3.1.3.1 | ALPL | 1730777 Closed in the default model.
3, 4-Dihydroxymandelaldehyde:NAD+ Oxidoreductase Tyrosine Metabolism | H2O + NAD+ + 3,4-dihydroxymandelaldehyde => 2 H+ + NADH + 3,4-dihydroxymandelate | mitochondria | 1.2.1.5 | ALDH3B1 or ALDH3A1 or ALDH3B2 or ALDH1A3 | 10424772, 11958479, 3466164 Closed in the default model.
3, 4-Dihydroxymandelaldehyde:NADP+ Oxidoreductase Tyrosine Metabolism | H2O + NADP+ + 3,4-dihydroxymandelaldehyde => 2 H+ + NADPH + 3,4-dihydroxymandelate | mitochondria | 1.2.1.5 | ALDH3B1 or ALDH3A1 or ALDH3B2 or ALDH1A3 | 11790142, 12604221 Closed in the default model.
3-Methoxy-4-Hydroxyphenylacetaldehyde:NAD+ Oxidoreductase Tyrosine Metabolism | H2O + NAD+ + 3-methoxy-4-hydroxyphenylacetaldehyde => 2 H+ + NADH + homovanillate | mitochondria | 1.2.1.5 | ALDH3B1 or ALDH3A1 or ALDH3B2 or ALDH1A3 | 17379813, 18621017 Closed in the default model.
3-Methoxy-4-Hydroxyphenylacetaldehyde:NADP+ Oxidoreductase Tyrosine Metabolism | H2O + NADP+ + 3-methoxy-4-hydroxyphenylacetaldehyde => 2 H+ + NADPH + homovanillate | mitochondria | 1.2.1.5 | ALDH3B1 or ALDH3A1 or ALDH3B2 or ALDH1A3 | 1898068 Closed in the default model.
3-Methoxy-4-Hydroxyphenylglycolaldehyde:NAD+ Oxidoreductase Tyrosine Metabolism | H2O + NAD+ + 3-methoxy-4-hydroxyphenylglycolaldehyde => 2 H+ + NADH + vanillylmandelate | mitochondria | 1.2.1.5 | ALDH3B1 or ALDH3A1 or ALDH3B2 or ALDH1A3 | 17379813, 18621017 Closed in the default model.
3-Methoxy-4-Hydroxyphenylglycolaldehyde:NADP+ Oxidoreductase Tyrosine Metabolism | H2O + NADP+ + 3-methoxy-4-hydroxyphenylglycolaldehyde => 2 H+ + NADPH + vanillylmandelate | mitochondria | 1.2.1.5 | ALDH3B1 or ALDH3A1 or ALDH3B2 or ALDH1A3 | 17379813, 18621017 Closed in the default model.
Uroporphyrinogen I Carboxy-Lyase | 4 H+ + uroporphyrinogen I <=> 4 CO2 + coproporphyrinogen I | extracellular | 4.1.1.37 | UROD | 17360334
Sterol O-Acyltransferase | cholesterol + (2E)-hexadecenoyl-CoA => cholesterol-ester-palmn + CoA | endoplasmic reticulum | 2.3.1.26 | SOAT1 or SOAT2 | 2760547, 7822296, 9242919
Glycerol-3-Phosphate 1-O-Acyltransferase | sn-glycerol-3-phosphate + (2E)-hexadecenoyl-CoA => 1-acylglycerol-3P-palmn + CoA | cytosol | 2.3.1.15 | GPAT3 or GPAT4 | 12573444, 17170135, 17389595
D-Galactosyl-N-Acetyl-D-Galactosaminyl- (N-Acetylneuraminyl)-D- Galactosyl-D-Glucosylceramide Galactohydrolase | H2O + GM1 => galactose + GM2 | extracellular | 3.2.1.23 | GLB1 | 12133002, 4475632, 5810070
Acyl-CoA Oxidase | butyryl-CoA + ubiquinone => crotonyl-CoA + ubiquinol | mitochondria | 1.3.3.6 | ACOX3 or ACOX1 | 17603022, 1774065, 3597357, 6240978, 7876265
Long-Chain-Acyl Coenzyme A Dehydrogenase | gamma-linolenoyl-CoA + 4 H+ + 2 malonyl-CoA + 2 NADPH + 2 O2 => 4 CO2 + 2 CoA + dihomo-gamma-linolenoyl-CoA + 2 H2O + 2 NADP+ | endoplasmic reticulum | 2.3.1.86 | - | - Closed in the default model.
Dihydrolipoyl Dehydrogenase | H+ + H2O2 + thiocyanate <=> H2O + hypothiocyanite | extracellular | 1.8.1.4 | LPO | 11013238, 9665099
RE0936E | H2O + beta-casomorphin => isoleucine + beta-casomorphin (1-6) | extracellular | - | ACE2 | 10969042, 11815627 Closed in the default model.
RE0937E | H2O + neocasomorphin => isoleucine + neocasomorphin (1-5) | extracellular | 3.1.6.2 | ACE2 | 10969042, 11815627 Closed in the default model.
RE0938E | H2O + apelin-13 => phenylalanine + apelin-(1-12) | extracellular | - | ACE2 | 10969042, 11384769, 11815627 Closed in the default model.
Peroxidase | 3 H2O2 + 2 Cyanosulfurous Acid Anion => 6 H+ + 2 H2O + 2 sulfite + 2 Cyanate | extracellular | 1.11.1.7 | LPO | 11013238
2',3'-Cyclic-Nucleotide 3'-Phosphodiesterase | H2O + 2,3-cyclic-UMP <=> H+ + 3-UMP | extracellular | 3.1.4.37 | CNP | 12225906
Chymase | 2 H2O + kinetensin => leucine + phenylalanine + kinetensin 1-7 | extracellular | 3.4.21.39 | CMA1 | 1800960 Closed in the default model.
Carboxypeptidase A | H2O + kinetensin => leucine + kinetensin 1-8 | extracellular | 3.4.17.1 | CPA1 or CPA2 or CPA5 or CPA6 | 1800960 Closed in the default model.
Carboxypeptidase A | H2O + neuromedin N => leucine + neuromedin N(1-4) | extracellular | 3.4.17.1 | CPA1 or CPA2 or CPA5 or CPA6 | 1309362 Closed in the default model.
Peptidyl-Dipeptidase A | H2O + N-acetyl-seryl-aspartyl-lysyl-proline => N-acetyl-seryl-aspartate + lysyl-proline | extracellular | 3.4.15.1 | ACE2 or ACE | 11244003 Closed in the default model.
Peroxidase | chloride + H+ + H2O2 <=> H2O + hypochlorite | extracellular | 1.11.1.7 | LPO | 10753880
Peroxidase | H+ + nitrite + hypochlorite <=> H2O + nitryl-chloride | extracellular | 1.11.1.7 | LPO | 9450756
Beta-Glucuronidase | H2O + gamma-CEHC-glucuronide <=> H+ + glucuronate + gamma-carboxyethyl-hydroxychroman | extracellular | 3.2.1.31 | KL | 10191290
Beta-Glucuronidase | H2O + alpha-CEHC-glucuronide => H+ + glucuronate + 3-carboxy-alpha-chromanol | extracellular | 3.2.1.31 | KL | 10191290, 10690708, 11087858, 11818531 Closed in the default model.
P-Cresol Sulfate Formation from P-Cresol | PAPS + P-Cresol => PAP + P-Cresol Sulfate | cytosol | - | SULT1A1 | 19667173, 22306194
Oxaloacetate Decarboxylase | H+ + OAA => CO2 + pyruvate | cytosol | - | - | - Closed in the default model.
Transport of De-Fuc Form of Pa6, Lysosomal | de-Fuc form of PA6 (wo peptide linkage) [cytosol] => de-Fuc form of PA6 (wo peptide linkage) [lysosome] | several | - | - | - Closed in the default model.
2-Deoxyuridine 5-Diphosphate:Oxidized-Thioredoxin 2-Oxidoreductase | dADP + H2O + oxidized thioredoxin => ADP + thioredoxin | mitochondria | 1.17.4.1 | (RRM2B and TXN2 and RRM1 and RRM2) or (RRM2B and TXN and RRM1 and RRM2) | 5553404, 5671058
NADPH:Oxidized-Thioredoxin Oxidoreductase | NADP+ + thioredoxin => H+ + NADPH + oxidized thioredoxin | mitochondria | 1.8.1.9 | TXNRD2 or TXNRD1 | 5553404, 5671058
2-Deoxyuridine 5-Diphosphate:Oxidized-Thioredoxin 2-Oxidoreductase | dGDP + H2O + oxidized thioredoxin => GDP + thioredoxin | mitochondria | 1.17.4.1 | (RRM2B and TXN2 and RRM1 and RRM2) or (RRM2B and TXN and RRM1 and RRM2) | 5553404, 5671058

Subsystem: Miscellaneous